Organism: Homo sapiens
Category: Metabolic

## Summary
A triglyceride (TG, triacylglycerol, TAG, or triacylglyceride) is an ester derived from glycerol and three fatty acids. Triglycerides are the main constituents of body fat in humans and other animals, as well as vegetable fat. They are also present in the blood to enable the bidirectional transference of adipose fat and blood glucose from the liver, and are a major component of human skin oils. (Wikipedia) De novo biosynthesis of triglycerides is also known as the phosphatidic acid pathway, and it is mainly associated with the liver and adipose tissue. All membrane-localized enzymes are coloured dark green in the image. First, dihydroxyacetone phosphate (or glycerone phosphate) from glycolysis is used by the cytosolic enzyme glycerol-3-phosphate dehydrogenase [NAD(+)] to synthesize sn-glycerol 3-phosphate. Second, the mitochondrial outer membrane enzyme glycerol-3-phosphate acyltransferase esterifies an acyl-group to the sn-1 position of sn-glycerol 3-phosphate to form 1-acyl-sn-glycerol 3-phosphate (lysophosphatidic acid or LPA). The next three steps are localized to the endoplasmic reticulum membrane. The enzyme 1-acyl-sn-glycerol-3-phosphate acyltransferase converts LPA into phosphatidic acid (1,2-diacyl-sn-glycerol 3-phosphate) by esterifying an acyl-group to the sn-2 position of the glycerol backbone. Next, magnesium-dependent phosphatidate phosphatase catalyzes the conversion of phosphatidic acid into diacylglycerol. Last, the enzyme diacylglycerol O-acyltransferase synthesizes triacylglycerol from diacylglycerol and a fatty acyl-CoA.

## Proteins
Glycerol-3-phosphate acyltransferase 1, mitochondrial (GPAM, Q9HCL2); Glycerol-3-phosphate dehydrogenase [NAD(+)], cytoplasmic (GPD1, P21695); 1-acyl-sn-glycerol-3-phosphate acyltransferase alpha (AGPAT1, Q99943); Diacylglycerol O-acyltransferase 1 (DGAT1, O75907); Phosphatidate phosphatase LPIN1 (LPIN1, Q14693)

## Metabolites
Coenzyme A; DG(22:0/16:0/0:0); Dihydroxyacetone phosphate; Docosanoyl-CoA; Glycerol 3-phosphate; Hydrogen Ion; LPA(22:0/0:0); NAD; NADH; Nervonoyl-CoA; PA(22:0/16:0); Palmityl-CoA; Phosphate; TG(22:0/16:0/24:1(15Z)); Water

## Steps
1. NADH + Dihydroxyacetone phosphate + Hydrogen Ion => NAD + Glycerol 3-phosphate; catalyst: Glycerol-3-phosphate dehydrogenase [NAD(+)], cytoplasmic (GPD1)
2. Docosanoyl-CoA + Glycerol 3-phosphate => Coenzyme A + LPA(22:0/0:0); catalyst: Glycerol-3-phosphate acyltransferase 1, mitochondrial (GPAM)
3. Palmityl-CoA + LPA(22:0/0:0) => Coenzyme A + PA(22:0/16:0); catalyst: 1-acyl-sn-glycerol-3-phosphate acyltransferase alpha (AGPAT1)
4. Water + PA(22:0/16:0) => DG(22:0/16:0/0:0) + Phosphate; catalyst: Phosphatidate phosphatase LPIN1 (LPIN1)
5. Nervonoyl-CoA + DG(22:0/16:0/0:0) => Coenzyme A + TG(22:0/16:0/24:1(15Z)); catalyst: Diacylglycerol O-acyltransferase 1 (DGAT1)

## Linked pathways
Glycolysis via Dihydroxyacetone phosphate

## References
PMID 18238778, PMID 21873652, PMID 16214399, PMID 8944226, PMID 24549054, PMID 7772607, PMID 14702039, PMID 17974005

Pathway: De Novo Triacylglycerol Biosynthesis TG(22:0/16:0/24:1(15Z)) (SMP0019531, PW020406)